Pathway: 2-Oxocarboxylic acid metabolism - Mycobacterium tuberculosis EAI5
KEGG pathway mtx01210
Organism: Mycobacterium tuberculosis EAI5 (Prokaryotes > Bacteria > Actinomycetota > Mycobacterium)
Derived from the reference map by orthology, which does not show that the pathway is active here.
Class: Pathway map

2-Oxocarboxylic acids, also called 2-oxo acids and alpha-keto acids, are the most elementary set of metabolites that includes pyruvate (2-oxopropanoate), 2-oxobutanoate, oxaloacetate (2-oxosuccinate) and 2-oxoglutarate. This diagram illustrates the architecture of chain extension and modification reaction modules for 2-oxocarboxylic acids. The chain extension module RM001 is a tricarboxylic pathway where acetyl-CoA derived carbon is used to extend the chain length by one. The chain modification modules RM002 (including RM032) and RM033, together with a reductive amination step (RC00006 or RC00036), generate basic and branched-chain amino acids, respectively. The modification module RM030 is used in the biosynthesis of glucosinolates, a class of plant secondary metabolites, for conversion to oxime followed by addition of thio-glucose moiety. Furthermore, the chain extension from 2-oxoadipate to 2-oxosuberate is followed by coenzyme B biosynthesis in methonogenic archaea.

## Valine/isoleucine biosynthesis, pyruvate => valine / 2-oxobutanoate => isoleucine (module M00019, complete in this genome)
1) Pyruvate => (S)-2-Acetolactate. (S)-2-Acetolactate + CO2 <=> 2 Pyruvate (R00226, EC 2.2.1.6). Catalysed by acetolactate synthase I/II/III large subunit: M943_15490, M943_17860, M943_18045; acetolactate synthase I/III small subunit: M943_15485.
2) (S)-2-Acetolactate <=> 3-Hydroxy-3-methyl-2-oxobutanoic acid (R05071, EC 1.1.1.86). Catalysed by ketol-acid reductoisomerase: M943_15480.
3) 3-Hydroxy-3-methyl-2-oxobutanoic acid => (R)-2,3-Dihydroxy-3-methylbutanoate. (R)-2,3-Dihydroxy-3-methylbutanoate + NADP+ <=> 3-Hydroxy-3-methyl-2-oxobutanoic acid + NADPH + H+ (R04440, EC 1.1.1.86). Catalysed by ketol-acid reductoisomerase: M943_15480.
  Alternative to steps 2-3: (S)-2-Acetolactate => (R)-2,3-Dihydroxy-3-methylbutanoate. (R)-2,3-Dihydroxy-3-methylbutanoate + NADP+ <=> (S)-2-Acetolactate + NADPH + H+ (R04439, EC 1.1.1.86). Catalysed by ketol-acid reductoisomerase: M943_15480.
4) (R)-2,3-Dihydroxy-3-methylbutanoate => 3-Methyl-2-oxobutanoic acid. (R)-2,3-Dihydroxy-3-methylbutanoate <=> 3-Methyl-2-oxobutanoic acid + H2O (R04441, EC 4.2.1.9). Catalysed by dihydroxy-acid dehydratase: M943_01025.
5) 3-Methyl-2-oxobutanoic acid <=> L-Valine. L-Valine + 2-Oxoglutarate <=> 3-Methyl-2-oxobutanoic acid + L-Glutamate (R01214, EC 2.6.1.42). Catalysed by branched-chain amino acid aminotransferase: M943_11435.
6) New starting compound: 2-Oxobutanoate => (S)-2-Aceto-2-hydroxybutanoate. Pyruvate + 2-Oxobutanoate <=> (S)-2-Aceto-2-hydroxybutanoate + CO2 (R08648, EC 2.2.1.6). Catalysed by acetolactate synthase I/II/III large subunit: M943_15490, M943_17860, M943_18045; acetolactate synthase I/III small subunit: M943_15485.
7) (S)-2-Aceto-2-hydroxybutanoate <=> (R)-3-Hydroxy-3-methyl-2-oxopentanoate (R05069, EC 1.1.1.86). Catalysed by ketol-acid reductoisomerase: M943_15480.
8) (R)-3-Hydroxy-3-methyl-2-oxopentanoate => (R)-2,3-Dihydroxy-3-methylpentanoate. (R)-2,3-Dihydroxy-3-methylpentanoate + NADP+ <=> (R)-3-Hydroxy-3-methyl-2-oxopentanoate + NADPH + H+ (R05068, EC 1.1.1.86). Catalysed by ketol-acid reductoisomerase: M943_15480.
9) (R)-2,3-Dihydroxy-3-methylpentanoate => (S)-3-Methyl-2-oxopentanoic acid. (R)-2,3-Dihydroxy-3-methylpentanoate <=> (S)-3-Methyl-2-oxopentanoic acid + H2O (R05070, EC 4.2.1.9). Catalysed by dihydroxy-acid dehydratase: M943_01025.
10) (S)-3-Methyl-2-oxopentanoic acid <=> L-Isoleucine. L-Isoleucine + 2-Oxoglutarate <=> (S)-3-Methyl-2-oxopentanoic acid + L-Glutamate (R02199, EC 2.6.1.42). Catalysed by branched-chain amino acid aminotransferase: M943_11435.

## Citrate cycle, first carbon oxidation, oxaloacetate => 2-oxoglutarate (module M00010, complete in this genome)
1) Oxaloacetate + Acetyl-CoA => Citrate. Citrate + CoA <=> Acetyl-CoA + H2O + Oxaloacetate (R00351, EC 2.3.3.1). Catalysed by citrate synthase: M943_04645, gltA (M943_04685), M943_05930.
2) Citrate => Isocitrate. Citrate <=> cis-Aconitate + H2O (R01325, EC 4.2.1.3). Catalysed by aconitate hydratase: M943_07735. Then: Isocitrate <=> cis-Aconitate + H2O (R01900, EC 4.2.1.3). Catalysed by aconitate hydratase: M943_07735. Alternatively: Citrate <=> Isocitrate (R01324, EC 4.2.1.3). Catalysed by aconitate hydratase: M943_07735.
3) Isocitrate => 2-Oxoglutarate. Isocitrate + NADP+ <=> Oxalosuccinate + NADPH + H+ (R01899, EC 1.1.1.42). Catalysed by isocitrate dehydrogenase: M943_00370, M943_17245. Then: Oxalosuccinate <=> 2-Oxoglutarate + CO2 (R00268, EC 1.1.1.42). Catalysed by isocitrate dehydrogenase: M943_00370, M943_17245. Alternatively: Isocitrate + NADP+ <=> 2-Oxoglutarate + CO2 + NADPH + H+ (R00267, EC 1.1.1.42). Catalysed by isocitrate dehydrogenase: M943_00370, M943_17245.

## Ornithine biosynthesis, glutamate => ornithine (module M00028, complete in this genome)
1) L-Glutamate => N-Acetyl-L-glutamate. Acetyl-CoA + L-Glutamate <=> CoA + N-Acetyl-L-glutamate (R00259, EC 2.3.1.1). Catalysed by amino-acid N-acetyltransferase: M943_14195; glutamate N-acetyltransferase / amino-acid N-acetyltransferase: M943_08625; N-acetylglutamate synthase: M943_02220.
2) N-Acetyl-L-glutamate => N-Acetyl-L-glutamate 5-phosphate. ATP + N-Acetyl-L-glutamate <=> ADP + N-Acetyl-L-glutamate 5-phosphate (R02649, EC 2.7.2.8). Catalysed by acetylglutamate kinase: M943_08630.
3) N-Acetyl-L-glutamate 5-phosphate => N-Acetyl-L-glutamate 5-semialdehyde. N-Acetyl-L-glutamate 5-semialdehyde + Orthophosphate + NADP+ <=> N-Acetyl-L-glutamate 5-phosphate + NADPH + H+ (R03443, EC 1.2.1.38). Catalysed by N-acetyl-gamma-glutamyl-phosphate reductase: M943_08620.
4) N-Acetyl-L-glutamate 5-semialdehyde => N-Acetylornithine. N-Acetylornithine + 2-Oxoglutarate <=> N-Acetyl-L-glutamate 5-semialdehyde + L-Glutamate (R02283, EC 2.6.1.11). Catalysed by acetylornithine/N-succinyldiaminopimelate aminotransferase: M943_08635.
5) N-Acetylornithine => L-Ornithine. N-Acetylornithine + L-Glutamate <=> L-Ornithine + N-Acetyl-L-glutamate (R02282, EC 2.3.1.35). Catalysed by glutamate N-acetyltransferase / amino-acid N-acetyltransferase: M943_08625.

## Leucine biosynthesis, 2-oxoisovalerate => 2-oxoisocaproate (module M00432, partly present)
1) 3-Methyl-2-oxobutanoic acid + Acetyl-CoA => alpha-Isopropylmalate. alpha-Isopropylmalate + CoA <=> Acetyl-CoA + 3-Methyl-2-oxobutanoic acid + H2O (R01213, EC 2.3.3.13). Catalysed by 2-isopropylmalate synthase: M943_19065.
2) alpha-Isopropylmalate => (2R,3S)-3-Isopropylmalate. alpha-Isopropylmalate <=> 2-Isopropylmaleate + H2O (R03968, EC 4.2.1.33). Catalysed by 3-isopropylmalate/(R)-2-methylmalate dehydratase large subunit: M943_15390; 3-isopropylmalate/(R)-2-methylmalate dehydratase small subunit: M943_15385. Then: (2R,3S)-3-Isopropylmalate <=> 2-Isopropylmaleate + H2O (R04001, EC 4.2.1.33). Catalysed by 3-isopropylmalate/(R)-2-methylmalate dehydratase large subunit: M943_15390; 3-isopropylmalate/(R)-2-methylmalate dehydratase small subunit: M943_15385.
3) (2R,3S)-3-Isopropylmalate => 4-Methyl-2-oxopentanoate. Reaction R04426 then R01652. No gene is listed for this step.

## Further reactions
  (R)-2-Methylmalate => 2-Methylmaleate. (R)-2-Methylmalate <=> 2-Methylmaleate + H2O (R03896, EC 4.2.1.35). Catalysed by 3-isopropylmalate/(R)-2-methylmalate dehydratase large subunit: M943_15390; 3-isopropylmalate/(R)-2-methylmalate dehydratase small subunit: M943_15385.
  2-Methylmaleate => D-erythro-3-Methylmalate. 2-Methylmaleate + H2O <=> D-erythro-3-Methylmalate (R03898, EC 4.2.1.35). Catalysed by 3-isopropylmalate/(R)-2-methylmalate dehydratase large subunit: M943_15390; 3-isopropylmalate/(R)-2-methylmalate dehydratase small subunit: M943_15385.
  L-Aspartate => 4-Phospho-L-aspartate. ATP + L-Aspartate <=> ADP + 4-Phospho-L-aspartate (R00480, EC 2.7.2.4). Catalysed by aspartate kinase: M943_19060.
  4-Phospho-L-aspartate => L-Aspartate 4-semialdehyde. L-Aspartate 4-semialdehyde + Orthophosphate + NADP+ <=> 4-Phospho-L-aspartate + NADPH + H+ (R02291, EC 1.2.1.11). Catalysed by aspartate-semialdehyde dehydrogenase: M943_19055.
  2-Oxoglutarate <=> L-Glutamate. L-Alanine + 2-Oxoglutarate <=> Pyruvate + L-Glutamate (R00258, EC 2.6.1.2). Catalysed by alanine-synthesizing transaminase: M943_01765.
  2-Oxoglutarate => Succinyl-CoA. 2 Reduced ferredoxin + Succinyl-CoA + CO2 + 2 H+ <=> 2 Oxidized ferredoxin + 2-Oxoglutarate + CoA (R01197, EC 1.2.7.11, 1.2.7.3). Catalysed by 2-oxoglutarate/2-oxoacid ferredoxin oxidoreductase subunit alpha: M943_12680; 2-oxoglutarate/2-oxoacid ferredoxin oxidoreductase subunit beta: M943_12675.
  2-Oxoglutarate => Succinyl-CoA. 2-Oxoglutarate + CoA + NAD+ <=> Succinyl-CoA + CO2 + NADH + H+ (R08549, EC 1.2.1.105). Catalysed by dihydrolipoyl dehydrogenase: M943_02395; multifunctional 2-oxoglutarate metabolism enzyme: kgd (M943_06525).
  2-Oxoadipate => Glutaryl-CoA. 2-Oxoadipate + CoA + NAD+ <=> Glutaryl-CoA + CO2 + NADH + H+ (R01933, EC 1.2.1.-). Catalysed by dihydrolipoyl dehydrogenase: M943_02395.
  Pyruvate => Acetyl-CoA. Pyruvate + CoA + NAD+ <=> Acetyl-CoA + CO2 + NADH + H+ (R00209, EC 1.2.1.104). Catalysed by pyruvate dehydrogenase E1 component: M943_11610; dihydrolipoyl dehydrogenase: M943_02395; pyruvate dehydrogenase E2 component (dihydrolipoyllysine-residue acetyltransferase): M943_11460.
  Pyruvate => Acetyl-CoA. 2 Reduced ferredoxin + Acetyl-CoA + CO2 + 2 H+ <=> 2 Oxidized ferredoxin + Pyruvate + CoA (R01196, EC 1.2.7.11). Catalysed by 2-oxoglutarate/2-oxoacid ferredoxin oxidoreductase subunit alpha: M943_12680; 2-oxoglutarate/2-oxoacid ferredoxin oxidoreductase subunit beta: M943_12675.
  3-Methyl-2-oxobutanoic acid => 2-Methylpropanoyl-CoA. 3-Methyl-2-oxobutanoic acid + CoA + NAD+ <=> 2-Methylpropanoyl-CoA + CO2 + NADH + H+ (R01210, EC 1.2.1.25). Catalysed by 2-oxoisovalerate dehydrogenase E1 component subunit alpha: M943_12890; 2-oxoisovalerate dehydrogenase E1 component subunit beta: M943_12885; dihydrolipoyl dehydrogenase: M943_02395; 2-oxoisovalerate dehydrogenase E2 component (dihydrolipoyl transacylase): M943_12880.
  2-Oxobutanoate <=> (S)-2-Aminobutanoate. (S)-2-Aminobutanoate + 2-Oxoglutarate <=> 2-Oxobutanoate + L-Glutamate (R10991, EC 2.6.1.42). Catalysed by branched-chain amino acid aminotransferase: M943_11435.
  (S)-3-Methyl-2-oxopentanoic acid => (S)-2-Methylbutanoyl-CoA. (S)-3-Methyl-2-oxopentanoic acid + CoA + NAD+ <=> (S)-2-Methylbutanoyl-CoA + CO2 + NADH + H+ (R03171, EC 1.2.1.25). Catalysed by 2-oxoisovalerate dehydrogenase E1 component subunit alpha: M943_12890; 2-oxoisovalerate dehydrogenase E1 component subunit beta: M943_12885; dihydrolipoyl dehydrogenase: M943_02395; 2-oxoisovalerate dehydrogenase E2 component (dihydrolipoyl transacylase): M943_12880.
  alpha-Isopropylmalate => (2R,3S)-3-Isopropylmalate. (2R,3S)-3-Isopropylmalate <=> alpha-Isopropylmalate (R10170, EC 4.2.1.33). Catalysed by 3-isopropylmalate/(R)-2-methylmalate dehydratase large subunit: M943_15390; 3-isopropylmalate/(R)-2-methylmalate dehydratase small subunit: M943_15385.
  4-Methyl-2-oxopentanoate <=> L-Leucine. L-Leucine + 2-Oxoglutarate <=> 4-Methyl-2-oxopentanoate + L-Glutamate (R01090, EC 2.6.1.42). Catalysed by branched-chain amino acid aminotransferase: M943_11435.
  4-Methyl-2-oxopentanoate => 3-Methylbutanoyl-CoA. 4-Methyl-2-oxopentanoate + CoA + NAD+ <=> 3-Methylbutanoyl-CoA + CO2 + NADH + H+ (R01651, EC 1.2.1.25). Catalysed by 2-oxoisovalerate dehydrogenase E1 component subunit alpha: M943_12890; 2-oxoisovalerate dehydrogenase E1 component subunit beta: M943_12885; dihydrolipoyl dehydrogenase: M943_02395; 2-oxoisovalerate dehydrogenase E2 component (dihydrolipoyl transacylase): M943_12880.
  2-(2'-Methylthio)ethylmalic acid <=> 3-(2'-Methylthio)ethylmalic acid (R08620, EC 4.2.1.170). Catalysed by 3-isopropylmalate/(R)-2-methylmalate dehydratase large subunit: M943_15390.
  Links 2-Oxo-5-methylthiopentanoic acid and Homomethionine. 2-Oxo-5-methylthiopentanoic acid + L-Amino acid <=> Homomethionine + 2-Oxo acid (R08622, EC 2.6.1.-). Catalysed by branched-chain amino acid aminotransferase: M943_11435.
  2-(3'-Methylthio)propylmalic acid <=> 3-(3'-Methylthio)propylmalic acid (R08624, EC 4.2.1.170). Catalysed by 3-isopropylmalate/(R)-2-methylmalate dehydratase large subunit: M943_15390.
  Links 2-Oxo-6-methylthiohexanoic acid and Dihomomethionine. 2-Oxo-6-methylthiohexanoic acid + L-Amino acid <=> Dihomomethionine + 2-Oxo acid (R08626, EC 2.6.1.-). Catalysed by branched-chain amino acid aminotransferase: M943_11435.
  2-(4'-Methylthio)butylmalic acid <=> 3-(4'-Methylthio)butylmalic acid (R08628, EC 4.2.1.170). Catalysed by 3-isopropylmalate/(R)-2-methylmalate dehydratase large subunit: M943_15390.
  2-(5'-Methylthio)pentylmalic acid <=> 3-(5'-Methylthio)pentylmalic acid (R08634, EC 4.2.1.170). Catalysed by 3-isopropylmalate/(R)-2-methylmalate dehydratase large subunit: M943_15390.
  2-(6'-Methylthio)hexylmalic acid <=> 3-(6'-Methylthio)hexylmalic acid (R08641, EC 4.2.1.170). Catalysed by 3-isopropylmalate/(R)-2-methylmalate dehydratase large subunit: M943_15390.
  2-(7'-Methylthio)heptylmalic acid <=> 3-(7'-Methylthio)heptylmalic acid (R08645, EC 4.2.1.170). Catalysed by 3-isopropylmalate/(R)-2-methylmalate dehydratase large subunit: M943_15390.

## Modules complete in this genome
  Valine/isoleucine biosynthesis, pyruvate => valine / 2-oxobutanoate => isoleucine (M00019)
  Ornithine biosynthesis, glutamate => ornithine (M00028)
  Citrate cycle, first carbon oxidation, oxaloacetate => 2-oxoglutarate (M00010)
  Citrate cycle, second carbon oxidation, 2-oxoglutarate => oxaloacetate (M00011)
  Pyruvate oxidation, pyruvate => acetyl-CoA (M00307)
